Pathway: Biosynthesis of vancomycin group antibiotics - Lactobacillus amylovorus GRL1118
KEGG pathway lay01055
Organism: Lactobacillus amylovorus GRL1118 (Prokaryotes > Bacteria > Bacilli > Lactobacillus)
Genes are placed on KEGG's reference pathway by orthology. The organism may not use every step.
Class: Metabolism > Metabolism of terpenoids and polyketides

[Reactions]
- dTDP-glucose => dTDP-4-oxo-6-deoxy-D-glucose. dTDP-glucose <=> dTDP-4-oxo-6-deoxy-D-glucose + H2O (R06513, EC 4.2.1.46). Catalysed by dTDP-glucose 4,6-dehydratase: LAB52_08535.
- (S)-4-Hydroxymandelate => 4-Hydroxyphenylglyoxylate. (S)-4-Hydroxymandelate + Oxygen <=> 4-Hydroxyphenylglyoxylate + Hydrogen peroxide (R06633, EC 1.1.3.46). Catalysed by 4-hydroxymandelate oxidase: LAB52_07995.
